One subsystem of SRR9220014.asm1 (Gibbons-Lab/2021_microbiome_course_data), a genome-scale metabolic model of an organism or community that the file does not name: 4 reactions and 8 genes.
The model file names no subsystems; reactions are grouped by the subsystem or pathway that their identifiers have in BiGG, VMH, KEGG or MetaCyc, so a group may be only a fragment of its pathway.

1. HPA permease
   3 Hydroxyphenylacetic acid C8H8O3 [periplasm] + H+ [periplasm] -> 3 Hydroxyphenylacetic acid C8H8O3 [cytosol] + H+ [cytosol]
   Genes: k141_2383_119
   MetaNetX MNXR94898

2. HPA monooxygenase, EC 1.14.13.3, 1.14.14.9
   3 Hydroxyphenylacetic acid C8H8O3 + H+ + Nicotinamide adenine dinucleotide - reduced + O2 -> 3-4-Dihydroxyphenylacetate + H2O + Nicotinamide adenine dinucleotide  (cytosol)
   Genes: k141_2383_115 and k141_2383_116
   KEGG R03299; MetaNetX MNXR94899

3. OPET decarboxylase
   5-Carboxy-2-oxohept-3-enedioate + H+ -> 2-Hydroxyhepta-2-4-dienedioate + CO2  (cytosol)
   Genes: k141_2383_125
   MetaNetX MNXR142617

4. Phenylacetic acid transport via outer membrane porin
   Phenylacetic acid [extracellular space] <-> Phenylacetic acid [periplasm]
   Genes: k141_1622_37 or k141_1699_12 or k141_1974_69 or k141_2109_62
   MetaNetX MNXR102320

Subsystem: Aromatic Acid Breakdown